Cardiolipin Biosynthesis CL(8:0/i-13:0/i-14:0/18:0) (SMP0432954)

Organism: Mus musculus
Category: Metabolite Pathway / Metabolic

Description:
Cardiolipin (CL) is an important component of the inner mitochondrial membrane where it constitutes about 20% of the total lipid composition. It is essential for the optimal function of numerous enzymes that are involved in mitochondrial energy metabolism (Wikipedia). Cardiolipin biosynthesis occurs mainly in the mitochondria, but there also exists an alternative synthesis route for CDP-diacylglycerol that takes place in the endoplasmic reticulum. This second route may supplement this pathway. All membrane-localized enzymes are coloured dark green in the image. First, dihydroxyacetone phosphate (or glycerone phosphate) from glycolysis is used by the cytosolic enzyme glycerol-3-phosphate dehydrogenase [NAD(+)] to synthesize sn-glycerol 3-phosphate. Second, the mitochondrial outer membrane enzyme glycerol-3-phosphate acyltransferase esterifies an acyl-group to the sn-1 position of sn-glycerol 3-phosphate to form 1-acyl-sn-glycerol 3-phosphate (lysophosphatidic acid or LPA). Third, the enzyme 1-acyl-sn-glycerol-3-phosphate acyltransferase converts LPA into phosphatidic acid (PA or 1,2-diacyl-sn-glycerol 3-phosphate) by esterifying an acyl-group to the sn-2 position of the glycerol backbone. PA is then transferred to the inner mitochondrial membrane to continue cardiolipin synthesis. Fourth, magnesium-dependent phosphatidate cytidylyltransferase catalyzes the conversion of PA into CDP-diacylglycerol. Fifth, CDP-diacylglycerol--glycerol-3-phosphate 3-phosphatidyltransferase synthesizes phosphatidylglycerophosphate (PGP). Sixth, phosphatidylglycerophosphatase and protein-tyrosine phosphatase dephosphorylates PGP to form phosphatidylglycerol (PG). Last, cardiolipin synthase catalyzes the synthesis of cardiolipin by transferring a phosphatidyl group from a second CDP-diacylglycerol to PG. It requires a divalent metal cation cofactor.

References:
PMID 3027100, PMID 3755721, PMID 3015943, PMID 1721057, PMID 16682971, PMID 16141072